Valine, leucine and isoleucine degradation in Ligilactobacillus salivarius
Subsystem of Lactobacillus salivarius strain KLW003 (Tjmoutinho/Lactobacillus), a genome-scale metabolic model of Ligilactobacillus salivarius. It holds 4 reactions and 2 genes.
The model file names no subsystems; reactions are grouped by the subsystem or pathway that their identifiers have in BiGG, VMH, KEGG or MetaCyc, so a group may be only a fragment of its pathway.

1. (2S,3S)-3-hydroxy-2-methylbutanoyl-CoA:NAD+ oxidoreductase (rxn02933_c), EC 1.1.1.178, 1.1.1.35
   NAD + 2-methyl-3-hydroxy-butyryl-CoA ⇌ NADH + H+ + 2-Methylacetoacetyl-CoA  (cytosol)
   Genes: 1624__SBML_DOT^SBML_DOT__peg_._1497 or 1624__SBML_DOT^SBML_DOT__peg_._1497

2. L-Isoleucine:2-oxoglutarate aminotransferase (rxn01575_c), EC 2.6.1.42
   2-Oxoglutarate + L-Isoleucine ⇌ L-Glutamate + 3MOP  (cytosol)
   Genes: 1624__SBML_DOT^SBML_DOT__peg_._2413

3. L-Valine:2-oxoglutarate aminotransferase (rxn00903_c), EC 2.6.1.42, 2.6.1.6
   2-Oxoglutarate + L-Valine ⇌ L-Glutamate + 3-Methyl-2-oxobutanoate  (cytosol)
   Genes: 1624__SBML_DOT^SBML_DOT__peg_._2413

4. L-Leucine:2-oxoglutarate aminotransferase (rxn00806_c), EC 2.6.1.42, 2.6.1.6, 2.6.1.67
   2-Oxoglutarate + L-Leucine ⇌ L-Glutamate + 4MOP  (cytosol)
   Genes: 1624__SBML_DOT^SBML_DOT__peg_._2413